Aromatic Compounds Degradation, B Ketoadipate pathway in Enterococcus gilvus ATCC BAA 350
Subsystem of EMBL GEMs Enterococcus gilvus ATCC BAA 350, a genome-scale metabolic model of Enterococcus gilvus ATCC BAA 350. It holds 6 reactions and 3 genes.
The model file names no subsystems; reactions are grouped by the subsystem or pathway that their identifiers have in BiGG, VMH, KEGG or MetaCyc, so a group may be only a fragment of its pathway.

reaction | equation | compartment | EC | gene rule | PMID
4HBHYOX: 4 hydroxybenzoate NADPHoxygen oxidoreductase  3 hydroxylating | 4-Hydroxybenzoate + H+ + NADPH + O2 -> H2O + NADP+ + 3,4-Dihydroxybenzoate | cytosol | 1.14.13.33 | - | -
PCADYOX: Protocatechuate 3 4 dioxygenase | O2 + 3,4-Dihydroxybenzoate -> 2 H+ + Cis,cis-Butadiene-1,2,4-tricarboxylate | cytosol | 1.13.11.3 | - | -
MUCCY_kt: MUCCY kt | H+ + Cis,cis-Butadiene-1,2,4-tricarboxylate -> 4-Carboxymuconolactone | cytosol | 5.5.1.2 | - | -
4CMLCL_kt: 4CMLCL kt | H+ + 4-Carboxymuconolactone -> CO2 + 5-Oxo-4,5-dihydrofuran-2-acetate | cytosol | 4.1.1.44 | WP_010781032.1 | -
OXOAEL: 3-oxoadipate enol-lactone hydrolase | H2O + 5-Oxo-4,5-dihydrofuran-2-acetate -> H+ + 3-Oxoadipate | cytosol | 3.1.1.24 | pepI [WP_010778857_1] or WP_044926489.1 | -
3OADPCOAT: 3-oxoadipate CoA-transferase | Succinyl-CoA + 3-Oxoadipate -> 3-Oxoadipyl-CoA + Succinate | cytosol | 2.8.3.6 | - | -